Organism: Homo sapiens
Category: Metabolic

Reactions and transport
1. NADH + Dihydroxyacetone phosphate + Hydrogen Ion => NAD + Glycerol 3-phosphate; enzyme: Glycerol-3-phosphate dehydrogenase [NAD(+)], cytoplasmic (GPD1)
2. Tetracosanoyl-CoA + Glycerol 3-phosphate => Coenzyme A + LPA(24:0/0:0); enzyme: Glycerol-3-phosphate acyltransferase 1, mitochondrial (GPAM)
3. Docosanoyl-CoA + LPA(24:0/0:0) => Coenzyme A + PA(24:0/22:0); enzyme: 1-acyl-sn-glycerol-3-phosphate acyltransferase alpha (AGPAT1)
4. Water + PA(24:0/22:0) => DG(24:0/22:0/0:0) + Phosphate; enzyme: Phosphatidate phosphatase LPIN1 (LPIN1)
5. Clupanodonoyl-CoA + DG(24:0/22:0/0:0) => Coenzyme A + TG(24:0/22:0/22:5(7Z,10Z,13Z,16Z,19Z)); enzyme: Diacylglycerol O-acyltransferase 1 (DGAT1)

Linked pathways
Glycolysis via Dihydroxyacetone phosphate

Proteins
Glycerol-3-phosphate acyltransferase 1, mitochondrial (GPAM, Q9HCL2); Glycerol-3-phosphate dehydrogenase [NAD(+)], cytoplasmic (GPD1, P21695); 1-acyl-sn-glycerol-3-phosphate acyltransferase alpha (AGPAT1, Q99943); Diacylglycerol O-acyltransferase 1 (DGAT1, O75907); Phosphatidate phosphatase LPIN1 (LPIN1, Q14693)

Metabolites
Clupanodonoyl-CoA; Coenzyme A; DG(24:0/22:0/0:0); Dihydroxyacetone phosphate; Docosanoyl-CoA; Glycerol 3-phosphate; Hydrogen Ion; LPA(24:0/0:0); NAD; NADH; PA(24:0/22:0); Phosphate; TG(24:0/22:0/22:5(7Z,10Z,13Z,16Z,19Z)); Tetracosanoyl-CoA; Water

Description
A triglyceride (TG, triacylglycerol, TAG, or triacylglyceride) is an ester derived from glycerol and three fatty acids. Triglycerides are the main constituents of body fat in humans and other animals, as well as vegetable fat. They are also present in the blood to enable the bidirectional transference of adipose fat and blood glucose from the liver, and are a major component of human skin oils. (Wikipedia) De novo biosynthesis of triglycerides is also known as the phosphatidic acid pathway, and it is mainly associated with the liver and adipose tissue. All membrane-localized enzymes are coloured dark green in the image. First, dihydroxyacetone phosphate (or glycerone phosphate) from glycolysis is used by the cytosolic enzyme glycerol-3-phosphate dehydrogenase [NAD(+)] to synthesize sn-glycerol 3-phosphate. Second, the mitochondrial outer membrane enzyme glycerol-3-phosphate acyltransferase esterifies an acyl-group to the sn-1 position of sn-glycerol 3-phosphate to form 1-acyl-sn-glycerol 3-phosphate (lysophosphatidic acid or LPA). The next three steps are localized to the endoplasmic reticulum membrane. The enzyme 1-acyl-sn-glycerol-3-phosphate acyltransferase converts LPA into phosphatidic acid (1,2-diacyl-sn-glycerol 3-phosphate) by esterifying an acyl-group to the sn-2 position of the glycerol backbone. Next, magnesium-dependent phosphatidate phosphatase catalyzes the conversion of phosphatidic acid into diacylglycerol. Last, the enzyme diacylglycerol O-acyltransferase synthesizes triacylglycerol from diacylglycerol and a fatty acyl-CoA.

References
PMID 18238778, PMID 21873652, PMID 16214399, PMID 8944226, PMID 24549054, PMID 7772607, PMID 14702039, PMID 17974005

Pathway: De Novo Triacylglycerol Biosynthesis TG(24:0/22:0/22:5(7Z,10Z,13Z,16Z,19Z)) (SMP0020196, PW021071)